Peptide metabolism in Phascolarctobacterium succinatutens YIT 12067
Subsystem of Phascolarctobacterium succinatutens YIT 12067 (petemeng/metagenomics-best-practices), a genome-scale metabolic model of Phascolarctobacterium succinatutens YIT 12067. It holds 15 reactions and 5 genes.
The model file names no subsystems; reactions are grouped by the subsystem or pathway that their identifiers have in BiGG, VMH, KEGG or MetaCyc, so a group may be only a fragment of its pathway.

reaction | equation | compartment | EC | gene rule | PMID
Hydrolysis of L-alanyl-L-aspartate | L-alanyl-L-aspartate + Water <-> L-alanine + L-aspartate | cytosol | 3.4.11.23 | (626939.3.peg.1273 and 626939.3.peg.71) or 626939.3.peg.1559 or 626939.3.peg.636 or 626939.3.peg.730 | -
Hydrolysis of L-alanyl-L-glutamine | L-alanyl-L-glutamine + Water <-> L-alanine + L-glutamine | cytosol | 3.4.11.23 | (626939.3.peg.1273 and 626939.3.peg.71) or 626939.3.peg.1559 or 626939.3.peg.636 or 626939.3.peg.730 | -
Hydrolysis of L-alanyl-L-glutamate | L-alanyl-L-glutamate + Water <-> L-alanine + L-glutamate | cytosol | 3.4.11.23 | (626939.3.peg.1273 and 626939.3.peg.71) or 626939.3.peg.1559 or 626939.3.peg.636 or 626939.3.peg.730 | -
Hydrolysis of L-alanylglycine | L-alanylglycine + Water <-> L-alanine + Glycine | cytosol | 3.4.11.23 | (626939.3.peg.1273 and 626939.3.peg.71) or 626939.3.peg.1559 or 626939.3.peg.636 or 626939.3.peg.730 | -
Hydrolysis of L-alanyl-L-histidine | L-alanyl-L-histidine + Water <-> L-alanine + L-histidine | cytosol | 3.4.11.23 | (626939.3.peg.1273 and 626939.3.peg.71) or 626939.3.peg.1559 or 626939.3.peg.636 or 626939.3.peg.730 | -
Hydrolysis of L-alanyl-L-leucine | L-alanyl-L-leucine + Water <-> L-alanine + L-leucine | cytosol | 3.4.11.23 | (626939.3.peg.1273 and 626939.3.peg.71) or 626939.3.peg.1559 or 626939.3.peg.636 or 626939.3.peg.730 | -
Hydrolysis of L-alanyl-L-threonine | L-alanyl-L-threonine + Water <-> L-alanine + L-threonine | cytosol | 3.4.11.23 | (626939.3.peg.1273 and 626939.3.peg.71) or 626939.3.peg.1559 or 626939.3.peg.636 or 626939.3.peg.730 | -
Hydrolysis of L-methionyl-L-alanine | Water + L-methionyl-L-alanine <-> L-alanine + L-methionine | cytosol | 3.4.11.23 | (626939.3.peg.1273 and 626939.3.peg.71) or 626939.3.peg.1559 or 626939.3.peg.636 or 626939.3.peg.730 | -
Hydrolysis of Glycyl-L-methionine | Glycyl-L-methionine + Water <-> Glycine + L-methionine | cytosol | 3.4.11.23 | (626939.3.peg.1273 and 626939.3.peg.71) or 626939.3.peg.1559 or 626939.3.peg.636 or 626939.3.peg.730 | -
Hydrolysis of Glycyl-L-asparagine | Glycyl-L-asparagine + Water <-> L-asparagine + Glycine | cytosol | 3.4.11.23 | (626939.3.peg.1273 and 626939.3.peg.71) or 626939.3.peg.1559 or 626939.3.peg.636 or 626939.3.peg.730 | -
Hydrolysis of Glycyl-L-aspartate | Glycyl-L-aspartate + Water <-> L-aspartate + Glycine | cytosol | 3.4.11.23 | (626939.3.peg.1273 and 626939.3.peg.71) or 626939.3.peg.1559 or 626939.3.peg.636 or 626939.3.peg.730 | -
Hydrolysis of Glycyl-L-glutamine | Glycyl-L-glutamine + Water <-> L-glutamine + Glycine | cytosol | 3.4.11.23 | (626939.3.peg.1273 and 626939.3.peg.71) or 626939.3.peg.1559 or 626939.3.peg.636 or 626939.3.peg.730 | -
Hydrolysis of Glycyl-L-glutamate | Glycyl-L-glutamate + Water <-> L-glutamate + Glycine | cytosol | 3.4.11.23 | (626939.3.peg.1273 and 626939.3.peg.71) or 626939.3.peg.1559 or 626939.3.peg.636 or 626939.3.peg.730 | -
Hydrolysis of Glycyl-L-tyrosine | Glycyl-L-tyrosine + Water <-> Glycine + L-tyrosine | cytosol | 3.4.11.23 | (626939.3.peg.1273 and 626939.3.peg.71) or 626939.3.peg.1559 or 626939.3.peg.636 or 626939.3.peg.730 | -
Gly-Cys aminopeptidase | Gly-Cys + Water -> L-cysteine + Glycine | cytosol | - | (626939.3.peg.1273 and 626939.3.peg.71) or 626939.3.peg.1559 or 626939.3.peg.636 or 626939.3.peg.730 | -

Genes: 626939.3.peg.1273, 626939.3.peg.71, 626939.3.peg.1559, 626939.3.peg.636, 626939.3.peg.730